Path2Models BMID000000140526: Pantothenate and CoA biosynthesis
Organism: Candidatus Arthromitus sp. SFB-rat-Yit
8 reactions and 10 genes.
The model assigns no subsystems; reactions are grouped by the KEGG pathway of their KEGG reaction, so a group may be only a fragment of its pathway. Arrows are two-way because the pipeline did not curate directions.

reaction | equation | compartment | EC | gene rule | PMID
MNXR32586_i: L-Valine:2-oxoglutarate aminotransferase | 3-methyl-2-oxobutanoate + L-glutamate ⇌ L-valine zwitterion + 2-oxoglutarate | intracellular | 2.6.1.42, 2.6.1.6 | RATSFB_0451 or RATSFB_0465 or MetaCyc_GJV4_489_MONOMER or MetaCyc_GJV4_503_MONOMER | -
MNXR1772_i: ATP:dephospho-CoA 3'-phosphotransferase | H(+) + CoA + ADP ⇌ ATP + 3'-dephospho-CoA(2-) | intracellular | 2.7.1.24 | RATSFB_0202 or MetaCyc_GJV4_219_MONOMER | -
MNXR4514_i: ATP:pantetheine-4'-phosphate adenylyltransferase | H(+) + ATP + D-pantetheine 4'-phosphate ⇌ diphosphate(3-) + 3'-dephospho-CoA(2-) | intracellular | 2.7.7.3 | RATSFB_0515 or MetaCyc_GJV4_553_MONOMER | -
MNXR1773_i: Dephospho-CoA nucleotidohydrolase | H2O + 3'-dephospho-CoA(2-) ⇌ 2 H(+) + AMP + D-pantetheine 4'-phosphate | intracellular | 3.6.1.9 | RATSFB_0515 | -
MNXR4382_i: N-[(R)-4'-Phosphopantothenoyl]-L-cysteine carboxy-lyase | H(+) + N-[(R)-4-phosphonatopantothenoyl]-L-cysteinate ⇌ CO(2) + D-pantetheine 4'-phosphate | intracellular | 4.1.1.36 | - | -
MNXR35616_i: [Acyl-carrier-protein] 4'-pantetheine-phosphohydrolase | H2O + holo-[acyl-carrier protein] ⇌ apo-[acyl-carrier protein] + D-pantetheine 4'-phosphate | intracellular | 3.1.4.14 | - | -
MNXR35618_i: CoA:apo-[acyl-carrier-protein] pantetheinephosphotransferase | CoA + apo-[acyl-carrier protein] ⇌ adenosine 3',5'-bisphosphate + holo-[acyl-carrier protein] | intracellular | 2.7.8.-, 2.7.8.7 | RATSFB_0062 or MetaCyc_GJV4_76_MONOMER | -
MNXR4400_i: (R)-4'-Phosphopantothenate:L-cysteine ligase | (R)-4'-phosphopantothenate + L-cysteine zwitterion + CTP(3-) ⇌ H(+) + diphosphate(3-) + CMP + N-[(R)-4-phosphonatopantothenoyl]-L-cysteinate | intracellular | 6.3.2.5 | - | -

Genes: RATSFB_0451, RATSFB_0465, MetaCyc_GJV4_489_MONOMER, MetaCyc_GJV4_503_MONOMER, RATSFB_0202, MetaCyc_GJV4_219_MONOMER, RATSFB_0062, MetaCyc_GJV4_76_MONOMER, RATSFB_0515, MetaCyc_GJV4_553_MONOMER